Methionine and cysteine metabolism in Staphylococcus aureus subsp aureus 21189
Subsystem of AGORA2 Staphylococcus aureus subsp aureus 21189, a genome-scale metabolic model of Staphylococcus aureus subsp aureus 21189, version 2.01. It holds 19 reactions and 21 genes.

1. Methyltransferase, EC 2.1.1.-
   5 Methyltetrahydropteroyltri L glutamate + S-Adenosyl-L-homocysteine + proton ⇌ S-Adenosyl-L-methionine + Tetrahydropteroyltri L glutamate  (cytosol)
   Genes: SA21189_RS15785

2. S-adenosylhomocysteine nucleosidase reversible, EC 3.2.2.9
   S-Adenosyl-L-homocysteine + Water ⇌ Adenine + S-Ribosyl-L-homocysteine  (cytosol)
   Genes: SA21189_RS11315 and SA21189_RS11315

3. S-ribosylhomocysteine cleavage enzyme, EC 4.4.1.21
   S-Ribosyl-L-homocysteine → 4,5-dihydroxy-2,3-pentanedione + L-homocysteine  (cytosol)
   Genes: SA21189_RS16590

4. Cystathionine Beta-Synthase, EC 4.2.1.22
   L-homocysteine + L-serine → L-cystathionine + Water  (cytosol)
   Genes: 904725.3.756_8.peg or 904725.3.901_5.peg

5. Cystathionine G-Lyase, EC 4.4.1.1
   L-cystathionine + Water → 2-Oxobutanoate + L-cysteine + Ammonium  (cytosol)
   Genes: SA21189_RS07905

6. O-succinylhomoserine lyase (elimination), reversible, EC 4.2.99.9
   Water + O-Succinyl-L-homoserine ⇌ 2-Oxobutanoate + proton + Ammonium + Succinate  (cytosol)
   Genes: SA21189_RS15770

7. O-succinylhomoserine lyase reversible, EC 4.2.99.9
   L-cysteine + O-Succinyl-L-homoserine ⇌ L-cystathionine + proton + Succinate  (cytosol)
   Genes: SA21189_RS15770

8. cystathionine b-lyase, EC 4.4.1.8
   L-cystathionine + Water → L-homocysteine + Ammonium + Pyruvate  (cytosol)
   Genes: 904725.3.2347_18.peg

9. Methionine Synthase, EC 2.1.1.13
   5-Methyltetrahydrofolate + L-homocysteine → proton + L-methionine + 5,6,7,8-Tetrahydrofolate  (cytosol)

10. Methionine Adenosyltransferase, EC 2.5.1.6
   ATP + Water + L-methionine → S-Adenosyl-L-methionine + hydrogenphosphate + Diphosphate  (cytosol)
   Genes: SA21189_RS15395

11. L-methionine-S-oxide reductase, reversible, EC 1.8.4.13, 1.8.4.14
   L-Methionine Sulfoxide + Reduced thioredoxin ⇌ Water + L-methionine + Oxidized thioredoxin  (cytosol)
   Genes: SA21189_RS07790 or SA21189_RS06135

12. cysteine synthase (Thiosulfate), EC 2.5.1.47
   O-Acetyl-L-serine + Reduced thioredoxin + thiosulfate(2-) ⇌ Acetate + L-cysteine + proton + Sulfite + Oxidized thioredoxin  (cytosol)
   Genes: SA21189_RS08610 or SA21189_RS05555

13. Cysteine Desulfhydrase, EC 4.4.1.1
   L-cysteine + Water → Hydrogen sulfide + Ammonium + Pyruvate  (cytosol)
   Genes: SA21189_RS07905 or SA21189_RS15775

14. cysteine synthase, EC 2.5.1.47
   O-Acetyl-L-serine + Hydrogen sulfide → Acetate + L-cysteine + proton  (cytosol)
   Genes: 904725.3.756_8.peg or 904725.3.901_5.peg

15. O-Acetyl-L-homoserine succinate-lyase (adding cysteine), EC 2.5.1.48
   O-Acetyl-L-homoserine + L-cysteine → Acetate + L-cystathionine + proton  (cytosol)
   Genes: 904725.3.2346.peg

16. 5 methyltetrahydropteroyltriglutamate homocysteine S methyltransferase, EC 2.1.1.14
   5 Methyltetrahydropteroyltri L glutamate + L-homocysteine → L-methionine + Tetrahydropteroyltri L glutamate  (cytosol)
   Genes: 904725.3.2349_18.peg

17. homoserine O-trans-acetylase, EC 2.3.1.31
   Acetyl-CoA + L-homoserine ⇌ O-Acetyl-L-homoserine + Coenzyme A  (cytosol)
   Genes: 904725.3.329.peg

18. Serine acetyltransferase (EC 2.3.1.30)
   Acetyl-CoA + L-serine → O-Acetyl-L-serine + Coenzyme A  (cytosol)
   Genes: 904725.3.2079_3.peg or 904725.3.563_1.peg

19. L-Serine Ammonia-Lyase Ec:4.3.1.17
   L-serine → Ammonium + Pyruvate  (cytosol)
   Genes: SA21189_RS09245 and SA21189_RS09250